EMBL GEMs Parabacteroides goldsteinii DSM 19448 WAL 12034: Carbohydrates and related molecules
Organism: Parabacteroides goldsteinii DSM 19448 WAL 12034
3 reactions and 2 genes.
The model file names no subsystems; reactions are grouped by the subsystem or pathway that their identifiers have in BiGG, VMH, KEGG or MetaCyc, so a group may be only a fragment of its pathway.

reaction | equation | compartment | EC | gene rule | PMID
Arabinose reductase | L-Arabinose + H+ + NADPH <-> NADP+ + L Arabinitol | cytosol | 1.1.1.2, 1.1.1.21 | K6V26_RS20275 | -
Alpha N arabinofuranosidase | 3 H2O + Alpha L Arabinan -> 3 L-Arabinose | extracellular space | - | WP_046146677.1 | -
Methyl cis aconitase | 2-Methylcitrate <-> Methylisocitrate | cytosol | - | - | -